glutaminyl-tRNAgln biosynthesis via transamidation in Faecalibacterium taiwanense
Subsystem of faecalibacterium_taiwanense (brovolia/bacmodel), a genome-scale metabolic model of Faecalibacterium taiwanense. It holds 5 reactions and 3 genes.

reaction | equation | compartment | EC | gene rule | PMID
rxn00189_c0: L-Glutamine amidohydrolase | H2O + L-Glutamine -> L-Glutamate + NH3 | cytosol | 3.5.1.38, 3.5.1.1 | scaffold1_size448814_133 or scaffold4_size319973_175 | -
rxn06937_c0: L-Glutamate:tRNA(Glu) ligase (AMP-forming) | ATP + L-Glutamate + tRNA-Glu -> PPi + H+ + AMP + L-Glutamyl-tRNA-Glu | cytosol | 6.1.1.17 | scaffold4_size319973_38 | -
rxn00342_c0: L-Asparagine amidohydrolase | H2O + L-Asparagine -> NH3 + L-Aspartate | cytosol | 3.5.1.38, 3.5.1.1 | scaffold1_size448814_133 or scaffold4_size319973_175 | -
rxn00347_c0: L-Aspartate ammonia-lyase | L-Aspartate -> NH3 + Fumarate | cytosol | 3.5.1.38, 3.5.1.1 | scaffold1_size448814_133 or scaffold4_size319973_175 | -
rxn01153_c0: D-Glutamine amidohydrolase | H2O + D-Glutamine -> NH3 + D-Glutamate | cytosol | 3.5.1.38, 3.5.1.1 | scaffold1_size448814_133 or scaffold4_size319973_175 | -

Genes: scaffold1_size448814_133, scaffold4_size319973_175, scaffold4_size319973_38